525283.9 (emmamglass/Bacterial_Pathogens_GENRE_Database): Inositol phosphate metabolism
Organism: Fusobacterium nucleatum subsp. nucleatum ATCC 23726
4 reactions and 2 genes.
The model file names no subsystems; reactions are grouped by the subsystem or pathway that their identifiers have in BiGG, VMH, KEGG or MetaCyc, so a group may be only a fragment of its pathway.
The model names genes by KEGG entries, such as arf:AR1Y2_0317. These are probably homologs, not this organism's own genes.

1. D-Chiro-Inositol:Nad+ Oxidoreductase, EC 1.1.1.18, 1.1.1.369
   (+)-chiro-inositol + NAD <-> (2R,3R,4S,5S,6R)-2,3,4,5,6-pentahydroxycyclohexanone + NADH + H+  (cytosol)
   Genes: arf:AR1Y2_0317

2. 2,4,6/3,5-pentahydroxycyclohexanone 2-isomerase, EC 5.3.99.-, 5.3.99.11
   (2R,3R,4S,5S,6R)-2,3,4,5,6-pentahydroxycyclohexanone <-> 2-Inosose  (cytosol)
   Genes: bst:GYO_4375

3. CDPdiacylglycerol:myo-inositol 3-phosphatidyltransferase, EC 2.7.8.11
   L-Inositol + CDP-diacylglycerol <-> 1-Phosphatidyl-myo-inositol + CMP + H+  (cytosol)

4. 1-Phosphatidyl-D-myo-inositol inositolphosphohydrolase, EC 3.1.4.3, 4.6.1.13
   1-Phosphatidyl-myo-inositol + H2O <-> Inositol 1-phosphate + H+ + 1,2-Diacyl-sn-glycerol  (cytosol)

Genes: arf:AR1Y2_0317, bst:GYO_4375